Base excision repair - Haemophilus influenzae Rd KW20 (serotype d)
KEGG pathway hin03410
Organism: Haemophilus influenzae Rd KW20 (serotype d) (Prokaryotes > Bacteria > other Gammaproteobacteria > Haemophilus)
The steps and any description are KEGG's general ones. This genome's genes are matched to them by orthology.
Class: Genetic Information Processing > Replication and repair

Genes
HI_1689: endonuclease III (nth) [K10773; EC 3.2.2.-, 4.2.99.18]
HI_0018: uracil DNA glycosylase (ung) [K03648; EC 3.2.2.27]
HI_0759: A/G-specific adenine glycosylase (mutY) [K03575; EC 3.2.2.31]
HI_0946: formamidopyrimidine-DNA glycosylase (fpg) [K10563; EC 3.2.2.23, 4.2.99.18]
HI_0654: DNA-3-methyladenine glycosidase I (tagI) [K01246; EC 3.2.2.20]
HI_0041: exodeoxyribonuclease III (xthA) [K01142; EC 3.1.11.2]
HI_0856: DNA polymerase I (polA) [K02335; EC 2.7.7.7]
HI_1214: single-stranded-DNA-specific exonuclease (recJ) [K07462; EC 3.1.-.-]
HI_1100: DNA ligase (lig) [K01972; EC 6.5.1.2]
